Mannan Metabolism in Enterococcus phoeniculicola ATCC BAA 412
Subsystem of EMBL GEMs Enterococcus phoeniculicola ATCC BAA 412, a genome-scale metabolic model of Enterococcus phoeniculicola ATCC BAA 412. It holds 3 reactions and 1 gene.
The model file names no subsystems; reactions are grouped by the subsystem or pathway that their identifiers have in BiGG, VMH, KEGG or MetaCyc, so a group may be only a fragment of its pathway.

- H2O + Mannotetraose → D-Mannose + Mannotriose (beta-1,4) in the cytosol. Mannase, encoded by WP_010770167.1.
- H2O + Mannotriose (beta-1,4) → D-Mannose + Mannobiose (beta-1,4) in the cytosol. Mannase, encoded by WP_010770167.1.
- H2O + Mannobiose (beta-1,4) → 2 D-Mannose in the cytosol. Mannase, encoded by WP_010770167.1.